5-methylbenzimidazolyl adenosylcobamide biosynthesis from adenosylcobinamide-GDP in an organism or community that the file does not name
Subsystem of filtered-Reactions.tbl (DriesClose/Validation-PaRMMoSaHN), a genome-scale metabolic model of an organism or community that the file does not name. It holds 4 reactions and 2 genes.

1. Nicotinate-nucleotide:dimethylbenzimidazole phospho-D-ribosyltransferase (rxn02897_c0), EC 2.4.2.21
   Nicotinate ribonucleotide + Dimethylbenzimidazole <=> H+ + Niacin + alpha-Ribazole 5'-phosphate  (cytosol)
   Genes: BPNJPA_05180
   KEGG R04148; MetaNetX MNXR101979

2. Adenosylcobalamin 5'-phosphate synthase (rxn03538_c0), EC 2.7.8.26
   alpha-Ribazole + Adenosylcobinamide-GDP <=> H+ + GMP + Calomide  (cytosol)
   Genes: BPNJPA_05185
   KEGG R05223; MetaNetX MNXR95469

3. Nicotinate-nucleotide 5-hydroxybenzimidazole phosphoribosyltransferase (rxn10582_c0), EC 2.4.2.21
   Nicotinate ribonucleotide + 5-hydroxybenzimidazole => H+ + Niacin + N1-(5-Phospho-alpha-D-ribosyl)-5-hydroxybenzimidazole  (cytosol)
   Genes: BPNJPA_05180

4. adenosylcobinamide-GDP ribazoletransferase (rxn46006_c0), EC 2.7.8.26
   Adenosylcobinamide-GDP + N1-(5-Phospho-alpha-D-ribosyl)-5-hydroxybenzimidazole => H+ + GMP + Coalpha-[alpha-(5-hydroxybenzimidazolyl)]-Cobeta-adenosylcobamide 5'-phosphate  (cytosol)
   Genes: BPNJPA_05185

Genes: BPNJPA_05180, BPNJPA_05185